SyringaeB728a (uditakankananonononono/mega27-02-virtual-cell): Alternate Carbon and Nitrogen source, Dipeptide Metabolism
Organism: an organism or community that the file does not name
19 reactions and 3 genes.
The model file names no subsystems; reactions are grouped by the subsystem or pathway that their identifiers have in BiGG, VMH, KEGG or MetaCyc, so a group may be only a fragment of its pathway.

1. 1 Pyrroline 2 carboxylate cyclation
   5-Amino-2-oxopentanoate ⇌ 1-Pyrroline-2-carboxylate + H2O + H+  (cytosol)
   Genes: none (spontaneous)

2. Aminopeptidase  Ala His
   L alaninylhistidine + H2O → L-Alanine + L-Histidine  (cytosol)
   Genes: Psyr_1091 or Psyr_1690

3. Aminopeptidase  Ala Leu
   L alaninylleucine + H2O → L-Alanine + L-Leucine  (cytosol)
   Genes: Psyr_1091 or Psyr_1690

4. Hydrolysis of Leucylleucine in the small intestine for cellular uptake, EC 3.4.13
   H2O + Leucylleucine ⇌ 2 L-Leucine  (cytosol)
   Genes: Psyr_1091 or Psyr_1690

5. Aminopeptidase  Ala Thr
   L alaninylthreonine + H2O → L-Alanine + L-Threonine  (cytosol)
   Genes: Psyr_1091 or Psyr_1690

6. Aminopeptidase  Ala Trp
   L alaninyltryptophan + H2O → L-Alanine + L-Tryptophan  (cytosol)
   Genes: Psyr_1091 or Psyr_1690

7. Aminopeptidase  Gly Gln
   L glycinylglutamine + H2O → L-Glutamine + Glycine  (cytosol)
   Genes: Psyr_1091 or Psyr_1690

8. Aminopeptidase  Gly Glu
   L glycinylglutamate + H2O → L-Glutamate + Glycine  (cytosol)
   Genes: Psyr_1091 or Psyr_1690

9. Aminopeptidase  Gly Met
   L Glycinylmethionine + H2O → Glycine + L-Methionine  (cytosol)
   Genes: Psyr_1091 or Psyr_1690

10. Aminopeptidase  Gly Ser
   L glycinylserine + H2O → Glycine + L-Serine  (cytosol)
   Genes: Psyr_1091 or Psyr_1690

11. Aminopeptidase  His Gly
   H2O + L histidinylglycine → Glycine + L-Histidine  (cytosol)
   Genes: Psyr_1091 or Psyr_1690

12. Aminopeptidase  His His
   H2O + L histidinylhistidine → 2 L-Histidine  (cytosol)
   Genes: Psyr_1091 or Psyr_1690

13. Beta Alaninamide amidohydrolase
   Beta Alaninamide + H2O → Beta-Alanine + Ammonium  (cytosol)
   Genes: Psyr_1254

14. Beta alanine L alanine dipeptidase
   Beta alanylL alanine + H2O → D-Alanine + L-Alanine  (cytosol)

15. Beta alanine beta alanine dipeptidase
   Beta alanyl beta alanine + H2O → 2 D-Alanine  (cytosol)

16. Beta alanine L glycine dipeptidase
   Beta alanylL glycine + H2O → D-Alanine + Glycine  (cytosol)

17. Beta alanine L leucine dipeptidase
   Beta alanylL leucine + H2O → D-Alanine + L-Leucine  (cytosol)

18. Hydrolysis of glycylycine for uptake
   Glycylglycine + H2O → 2 Glycine  (cytosol)
   Genes: Psyr_1091 or Psyr_1690

19. Hydrolysis of glycylphenylalanine, EC 3.4.11.2
   Glycylphenylalanine + H2O → Glycine + L-Phenylalanine  (cytosol)
   Genes: Psyr_1091 or Psyr_1690